One subsystem of AGORA2 Streptococcus pneumoniae GA07643, a genome-scale metabolic model of Streptococcus pneumoniae GA07643, version 2.01: 15 reactions and 18 genes.

reaction | equation | compartment | EC | gene rule | PMID
acetaldehyde dehydrogenase (acetylating) | Acetaldehyde + CoA + NAD+ ⇌ Acetyl-CoA + H+ + NADH | cytosol | 1.2.1.10 | SPAR14_RS12865 | -
Acetyl-CoA:carbon-dioxide ligase (ADP-forming) | Acetyl-CoA + Carboxybiotin-carboxyl-carrier protein → Holocarboxylase (biotin covalent bound to Lys residue of apoC) + Malonyl-CoA | cytosol | 6.4.1.2 | SPAR14_RS05105 and SPAR14_RS05110 | -
phosphotransacetylase | Acetyl-CoA + phosphate ⇌ Acetyl phosphate + CoA | cytosol | 2.3.1.8 | SPAR14_RS08280 | -
acetate kinase | Acetate + ATP ⇌ Acetyl phosphate + ADP | cytosol | 2.7.2.1 | SPAR14_RS12950 | -
alcohol dehydrogenase (glycerol) | D-Glyceraldehyde + H+ + NADH ⇌ Glycerol + NAD+ | cytosol | 1.1.1.1 | SPAR14_RS12865 or SPAR14_RS04450 or SPAR14_RS11865 | -
Lactaldehyde Dehydrogenase | H2O + (S)-lactaldehyde + NAD+ → 2 H+ + L-lactate + NADH | cytosol | 1.2.1.22 | SPAR14_RS13625 | -
L-Lactate dehydrogenase, irreversible | 2 Ferricytochrome c + L-lactate → 2 Ferrocytochrome C + 2 H+ + Pyruvate | cytosol | - | SPAR14_RS08795 | -
pyruvate formate lyase | CoA + Pyruvate → Acetyl-CoA + Formate | cytosol | 2.3.1.54 | (SPAR14_RS04280 or SPAR14_RS05265) or (SPAR14_RS04250 or SPAR14_RS12555) | -
pyruvate oxidase | H+ + O2 + phosphate + Pyruvate → Acetyl phosphate + CO2 + Hydrogen peroxide | cytosol | 1.2.3.3 | SPAR14_RS06470 | -
L-Lactate dehydrogenase (ubiquinone) | L-lactate + Ubiquinone-8 → Pyruvate + Ubiquinol-8 | cytosol | 1.1.2.3 | SPAR14_RS08795 | -
L-Lactate dehydrogenase (menaquinone) | L-lactate + Menaquinone 8 → Menaquinol 8 + Pyruvate | cytosol | 1.1.2.3 | SPAR14_RS08795 | -
phosphoenolpyruvate carboxylase, reversible | H+ + Oxaloacetate + phosphate ⇌ CO2 + H2O + Phosphoenolpyruvate | cytosol | 4.1.1.31 | SPAR14_RS08125 | -
Dihydroxyacetone phosphotransferase | glycerone + Phosphoenolpyruvate → Dihydroxyacetone phosphate + Pyruvate | cytosol | 2.7.1.121 | SPAR14_RS08600 or SPAR14_RS08600 | -
Hydroxyacylglutathione Hydrolase | H2O + (R)-S-lactoylglutathionate(1-) → Reduced glutathione + H+ + D-lactate | cytosol | 3.1.2.6 | SPAR14_RS10800 | -
Lactoylglutathione Lyase | Reduced glutathione + methylglyoxal → (R)-S-lactoylglutathionate(1-) | cytosol | 4.4.1.5 | SPAR14_RS07610 | -

Subsystem: Pyruvate metabolism